L_pla_gurobi (Anna-cell/mimeco): Folate Metabolism
Organism: an organism or community that the file does not name
11 reactions and 12 genes.
The model file names no subsystems; reactions are grouped by the subsystem or pathway that their identifiers have in BiGG, VMH, KEGG or MetaCyc, so a group may be only a fragment of its pathway.

reaction | equation | compartment | EC | gene rule | PMID
Folate reductase | Folate + NADPH + H+ => 7,8-Dihydrofolate + NADP+ | cytosol | 1.5.1.3 | WP_003640578.1 | -
5 formethyltetrahydrofolate cyclo ligase | 5-Formyltetrahydrofolate + ATP => ADP + 5,10-Methenyltetrahydrofolate + Phosphate | cytosol | 6.3.3.2 | WP_003645173.1 | -
Methenyltetrahydrofolate cyclohydrolase | H2O + 5,10-Methenyltetrahydrofolate <=> 10-Formyltetrahydrofolate + H+ | cytosol | 1.5.1.15, 3.5.4.9 | WP_003645162.1 or WP_011101546.1 | -
Methylenetetrahydrofolate dehydrogenase (NADP) | 5,10-Methylenetetrahydrofolate + NADP+ <=> 5,10-Methenyltetrahydrofolate + NADPH | cytosol | 1.5.1.5 | WP_003645162.1 | -
Formate-tetrahydrofolate ligase | ATP + Formate + 5,6,7,8-Tetrahydrofolate => 10-Formyltetrahydrofolate + ADP + Phosphate | cytosol | 6.3.4.3 | WP_011101546.1 | -
Glycolaldehyde dehydrogenase | Glycolaldehyde + H2O + NAD+ => Glycolate + 2 H+ + NADH | cytosol | 1.2.1.21 | WP_022638535.1 | -
Glycine Cleavage System | Glycine + NAD+ + 5,6,7,8-Tetrahydrofolate => CO2 + 5,10-Methylenetetrahydrofolate + NADH + Ammonium | cytosol | 1.4.4.2, 1.8.1.4, 2.1.2.10 | WP_003644655.1 or WP_082271861.1 | -
Methylenetetrahydrofolate dehydrogenase  NAD | 5,10-Methylenetetrahydrofolate + NAD+ => 5,10-Methenyltetrahydrofolate + NADH | cytosol | 1.5.1.15 | WP_013355657.1 | -
5 10 methylenetetrahydrofolatereductase  NADPH | 2 H+ + 5,10-Methylenetetrahydrofolate + NADPH => 5-Methyltetrahydrofolate + NADP+ | cytosol | 1.5.1.20 | WP_003643140.1 | -
2-amino-4-hydroxy-6-hydroxymethyldihydropteridine diphosphokinase | 2 Amino 4 hydroxy 6 hydroxymethyl 7 8 dihydropteridine + ATP => 2 Amino 4 hydroxy 6 hydroxymethyl 7 8 dihydropteridine diphosphate + AMP + H+ | cytosol | - | WP_003642515.1 or WP_003642516.1 | -
Dihydropteroate synthase | 2 Amino 4 hydroxy 6 hydroxymethyl 7 8 dihydropteridine diphosphate + 4-Aminobenzoate => Dihydropteroate + Diphosphate | cytosol | 2.5.1.15 | WP_022638705.1 | -